Roseibacterium-elongatum (paromita98/RECONSTRUCTION-OF-GENOME-SCALE-METABOLIC-MODEL): partial TCA cycle (obligate autotrophs)
Organism: Roseicyclus elongatus
27 reactions and 6 genes.

- H2O + CO2 + Phosphoenolpyruvate -> Phosphate + H+ + Oxaloacetate in the cytosol. phosphate:oxaloacetate carboxy-lyase (adding phosphate;phosphoenolpyruvate-forming) (EC 4.1.1.31), encoded by NZ_CP004372_1_3031304_3028776. KEGG R00345; MetaNetX MNXR103096.
- H2O + Acetyl-CoA + Oxaloacetate -> H+ + CoA + Citrate in the cytosol. acetyl-CoA:oxaloacetate C-acetyltransferase (thioester-hydrolysing) (EC 2.3.3.3, 2.3.3.16, 2.3.3.1, 4.1.3.7), no gene assigned. KEGG R00351; MetaNetX MNXR96920.
- Citrate <-> Isocitrate in the cytosol. citrate hydroxymutase (EC 4.2.1.3, 4.2.1.4), encoded by NZ_CP004372_1_2058122_2060854. KEGG R01324; MetaNetX MNXR95384.
- NADP + Isocitrate -> CO2 + 2-Oxoglutarate + NADPH in the cytosol. Isocitrate:NADP+ oxidoreductase (decarboxylating) (EC 1.1.1.42), encoded by NZ_CP004372_1_1332701_1330527. KEGG R00267; MetaNetX MNXR100781.
- NADP + Isocitrate <-> H+ + NADPH + Oxalosuccinate in the cytosol. Isocitrate:NADP+ oxidoreductase (decarboxylating) (EC 1.1.1.42), encoded by NZ_CP004372_1_1332701_1330527. KEGG R01899; MetaNetX MNXR105340.
- H+ + Oxalosuccinate -> CO2 + 2-Oxoglutarate in the cytosol. oxalosuccinate carboxy-lyase (2-oxoglutarate-forming) (EC 1.1.1.42), encoded by NZ_CP004372_1_1332701_1330527. KEGG R00268; MetaNetX MNXR105305.
- NADP + D-threo-Isocitric acid <-> H+ + NADPH + Oxalosuccinate in the cytosol. Isocitrate:NADP+ oxidoreductase (EC 1.1.1.42), encoded by NZ_CP004372_1_1332701_1330527.
- NADP + D-erythro-Isocitric acid <-> H+ + NADPH + Oxalosuccinate in the cytosol. Isocitrate:NADP+ oxidoreductase (EC 1.1.1.42), encoded by NZ_CP004372_1_1332701_1330527.
- Isocitrate <-> H2O + cis-Aconitate in the cytosol. isocitrate hydro-lyase (cis-aconitate-forming) (EC 4.2.1.3, 4.2.1.4), encoded by NZ_CP004372_1_2058122_2060854. KEGG R01900; MetaNetX MNXR95387.
- Citrate <-> H2O + cis-Aconitate in the cytosol. citrate hydro-lyase (cis-aconitate-forming) (EC 4.2.1.3, 4.2.1.4), encoded by NZ_CP004372_1_2058122_2060854. KEGG R01325; MetaNetX MNXR95386.
- D-threo-Isocitric acid <-> H2O + cis-Aconitate in the cytosol. isocitrate hydro-lyase (cis-aconitate-forming) (EC 4.2.1.3, 4.2.1.4), encoded by NZ_CP004372_1_2058122_2060854.
- D-erythro-Isocitric acid <-> H2O + cis-Aconitate in the cytosol. isocitrate hydro-lyase (cis-aconitate-forming) (EC 4.2.1.3, 4.2.1.4), encoded by NZ_CP004372_1_2058122_2060854.
- Citrate <-> D-threo-Isocitric acid in the cytosol. citrate hydroxymutase (EC 4.2.1.3, 4.2.1.4), encoded by NZ_CP004372_1_2058122_2060854.
- NADP + D-threo-Isocitric acid -> CO2 + 2-Oxoglutarate + NADPH in the cytosol. Isocitrate:NADP+ oxidoreductase (decarboxylating) (EC 1.1.1.42), encoded by NZ_CP004372_1_1332701_1330527.
- Citrate <-> D-erythro-Isocitric acid in the cytosol. citrate hydroxymutase (EC 4.2.1.3, 4.2.1.4), encoded by NZ_CP004372_1_2058122_2060854.
- NADP + D-erythro-Isocitric acid -> CO2 + 2-Oxoglutarate + NADPH in the cytosol. Isocitrate:NADP+ oxidoreductase (decarboxylating) (EC 1.1.1.42), encoded by NZ_CP004372_1_1332701_1330527.
- O2 + L-Malate -> H2O2 + Oxaloacetate in the cytosol. (S)-Malate:oxygen oxidoreductase (EC 1.1.5.4, 1.1.3.3), no gene assigned. KEGG R00360; MetaNetX MNXR101715.
- L-Malate <-> H2O + Fumarate in the cytosol. (S)-malate hydro-lyase (fumarate-forming) (EC 4.2.1.2), encoded by NZ_CP004372_1_2637784_2636411. KEGG R01082; MetaNetX MNXR99705.
- Fumarate + Menaquinol 8 -> Succinate + Menaquinone 8 in the cytosol. fumarate reductase (EC 1.3.5.1), encoded by NZ_CP004372_1_1661608_1660919.
- Succinate + Ubiquinone-8 -> Fumarate + Ubiquinol-8 in the cytosol. fumarate reductase complex (i.e. FRD, involved in anaerobic respiration, repressed in aerobic respiration) (EC 1.3.5.1), encoded by NZ_CP004372_1_1661608_1660919 or NZ_CP004372_1_1663525_1661729.
- Fumarate + 2-Demethylmenaquinol 8 -> Succinate + 2-Demethylmenaquinone 8 in the cytosol. fumarate reductase (EC 1.3.5.1), encoded by NZ_CP004372_1_1661608_1660919.
- Succinate + Ubiquinone-6 -> Fumarate + Ubiquinol-6 in the cytosol. Succinic dehydrogenase (EC 1.3.5.1), encoded by NZ_CP004372_1_1661608_1660919 or NZ_CP004372_1_1663525_1661729.
- Fumarate [cytosol] + mql7 [extracellular space] <-> Succinate [cytosol] + Menaquinone 7 [extracellular space]. succinate dehydrogenase (menaquinol 7:0 proton) (EC 1.3.5.1), encoded by NZ_CP004372_1_1661608_1660919.
- Fumarate [cytosol] + methymenaquinol 7 [extracellular space] -> Succinate [cytosol] + methylmenaquinone 7 [extracellular space]. succinate dehydrogenase (methylmenaquinol 7: 0proton) (EC 1.3.5.1), encoded by NZ_CP004372_1_1661608_1660919.
- L-Malate + Menaquinone 8 -> Oxaloacetate + Menaquinol 8 in the cytosol. Malate dehydrogenase (menaquinone 8 as acceptor) (EC 1.1.5.4, 1.1.3.3), no gene assigned.
- L-Malate + Ubiquinone-8 -> Oxaloacetate + Ubiquinol-8 in the cytosol. FAD-dependent malate dehydrogenase (EC 1.1.5.4, 1.1.3.3), no gene assigned.
- L-Malate + Menaquinone6 -> Oxaloacetate + Menaquinol6 in the cytosol. MDH4 (EC 1.1.5.4, 1.1.3.3), no gene assigned.

Genes: NZ_CP004372_1_1332701_1330527, NZ_CP004372_1_3031304_3028776, NZ_CP004372_1_2637784_2636411, NZ_CP004372_1_2058122_2060854, NZ_CP004372_1_1661608_1660919, NZ_CP004372_1_1663525_1661729